Microbial metabolism in diverse environments - Pseudarthrobacter oxydans (part 2 of 2)
KEGG pathway pok01120
Organism: Pseudarthrobacter oxydans (Prokaryotes > Bacteria > Actinomycetota > Pseudarthrobacter)
The steps and any description are KEGG's general ones. This genome's genes are matched to them by orthology.

[Further reactions]
  (S)-4-Amino-5-oxopentanoate <=> 5-Aminolevulinate. 5-Aminolevulinate <=> (S)-4-Amino-5-oxopentanoate (R02272, EC 5.4.3.8). Catalysed by glutamate-1-semialdehyde 2,1-aminomutase: hemL (SMD14_13520).
  5-Aminolevulinate <=> Porphobilinogen. 2 5-Aminolevulinate <=> Porphobilinogen + 2 H2O (R00036, EC 4.2.1.24). Catalysed by porphobilinogen synthase: hemB (SMD14_13530).
  Porphobilinogen <=> Hydroxymethylbilane. 4 Porphobilinogen + H2O <=> Hydroxymethylbilane + 4 Ammonia (R00084, EC 2.5.1.61). Catalysed by hydroxymethylbilane synthase: hemC (SMD14_13540).
  Hydroxymethylbilane <=> Uroporphyrinogen III. Hydroxymethylbilane <=> Uroporphyrinogen III + H2O (R03165, EC 4.2.1.75). Catalysed by uroporphyrinogen-III synthase: SMD14_06575, SMD14_13535.
  Uroporphyrinogen III <=> Precorrin 2. 2 S-Adenosyl-L-methionine + Uroporphyrinogen III <=> 2 S-Adenosyl-L-homocysteine + Precorrin 2 (R03194, EC 2.1.1.107). Catalysed by uroporphyrin-III C-methyltransferase / precorrin-2 dehydrogenase / sirohydrochlorin ferrochelatase: cobA (SMD14_15165); uroporphyrin-III C-methyltransferase: cobA (SMD14_06580).
  Precorrin 2 <=> Sirohydrochlorin. Precorrin 2 + NAD+ <=> Sirohydrochlorin + NADH + H+ (R03947, EC 1.3.1.76). Catalysed by uroporphyrin-III C-methyltransferase / precorrin-2 dehydrogenase / sirohydrochlorin ferrochelatase: cobA.
  Isocitrate <=> Glyoxylate. Isocitrate <=> Succinate + Glyoxylate (R00479, EC 4.1.3.1). Catalysed by isocitrate/methylisocitrate lyase: aceA.
  3-Phospho-D-glycerate <=> 3-Phosphonooxypyruvate. 3-Phospho-D-glycerate + NAD+ <=> 3-Phosphonooxypyruvate + NADH + H+ (R01513, EC 1.1.1.95). Catalysed by D-3-phosphoglycerate dehydrogenase / 2-oxoglutarate reductase: serA (SMD14_12310).
  D-Fructose 6-phosphate <=> D-Erythrose 4-phosphate. D-Fructose 6-phosphate + Orthophosphate <=> Acetyl phosphate + D-Erythrose 4-phosphate + H2O (R00761, EC 4.1.2.22). Catalysed by xylulose-5-phosphate/fructose-6-phosphate phosphoketolase: SMD14_01380.
  D-Fructose 6-phosphate <=> D-Fructose 1,6-bisphosphate. Diphosphate + D-Fructose 6-phosphate <=> Orthophosphate + D-Fructose 1,6-bisphosphate (R00764, EC 2.7.1.90). Catalysed by ATP-dependent phosphofructokinase / diphosphate-dependent phosphofructokinase: SMD14_05255, SMD14_11120, SMD14_14660.
  D-Ribose 5-phosphate <=> 5-Phospho-alpha-D-ribose 1-diphosphate. ATP + D-Ribose 5-phosphate <=> AMP + 5-Phospho-alpha-D-ribose 1-diphosphate (R01049, EC 2.7.6.1). Catalysed by ribose-phosphate pyrophosphokinase: SMD14_06500.
  L-Serine <=> O-Acetyl-L-serine. L-Serine + Acetyl-CoA <=> O-Acetyl-L-serine + CoA (R00586, EC 2.3.1.30). Catalysed by serine O-acetyltransferase: epsC (SMD14_11925), SMD14_15705.
  Hydrogen sulfide + O-Acetyl-L-serine <=> Acetate + L-Cysteine. O-Acetyl-L-serine + Hydrogen sulfide <=> L-Cysteine + Acetate (R00897, EC 2.5.1.47). Catalysed by cysteine synthase: SMD14_08935, cysK (SMD14_11920).
  L-Serine <=> 5,10-Methylenetetrahydromethanopterin. L-Serine + 5,6,7,8-Tetrahydromethanopterin <=> 5,10-Methylenetetrahydromethanopterin + Glycine + H2O (R09099, EC 2.1.2.1). Catalysed by glycine hydroxymethyltransferase: glyA.
  2-Phospho-D-glycerate <=> 3-Phospho-D-glycerate (R01518, EC 5.4.2.11). Catalysed by 2,3-bisphosphoglycerate-dependent phosphoglycerate mutase: SMD14_03735.
  alpha-D-Glucose 6-phosphate <=> beta-D-Fructose 6-phosphate (R02740, EC 5.3.1.9). Catalysed by glucose-6-phosphate isomerase: SMD14_09820.
  Toluate <=> cis-1,2-Dihydroxy-4-methylcyclohexa-3,5-diene-1-carboxylate. Toluate + Oxygen + NADPH + H+ <=> cis-1,2-Dihydroxy-4-methylcyclohexa-3,5-diene-1-carboxylate + NADP+ (R05291, EC 1.14.12.-). Catalysed by benzoate/toluate 1,2-dioxygenase subunit alpha: benA; benzoate/toluate 1,2-dioxygenase subunit beta: benB; benzoate/toluate 1,2-dioxygenase reductase component: benC.
  cis-1,2-Dihydroxy-4-methylcyclohexa-3,5-diene-1-carboxylate <=> 4-Methylcatechol. cis-1,2-Dihydroxy-4-methylcyclohexa-3,5-diene-1-carboxylate + NADP+ <=> 4-Methylcatechol + CO2 + NADPH + H+ (R05293, EC 1.3.1.67). Catalysed by dihydroxycyclohexadiene carboxylate dehydrogenase: SMD14_09435.
  2,5-Dihydroxybenzoate <=> Maleylpyruvate. 2,5-Dihydroxybenzoate + Oxygen <=> Maleylpyruvate (R02656, EC 1.13.11.4). Catalysed by gentisate 1,2-dioxygenase: SMD14_03385.
  Maleylpyruvate <=> 3-Fumarylpyruvate (R03868, EC 5.2.1.4). Catalysed by maleylpyruvate isomerase: SMD14_03375, SMD14_07700, SMD14_09465.
  3-Fumarylpyruvate <=> Fumarate + Pyruvate. 3-Fumarylpyruvate + H2O <=> Fumarate + Pyruvate (R01085, EC 3.7.1.5). Catalysed by acylpyruvate hydrolase: SMD14_03380.
  Phenol <=> Catechol. Phenol + Oxygen + NADPH + H+ <=> Catechol + NADP+ + H2O (R00815, EC 1.14.13.7). Catalysed by phenol 2-monooxygenase (NADPH): SMD14_18625.
  3,4-Dihydroxybenzoate <=> 3-Carboxy-cis,cis-muconate. 3,4-Dihydroxybenzoate + Oxygen <=> 3-Carboxy-cis,cis-muconate (R01631, EC 1.13.11.3). Catalysed by protocatechuate 3,4-dioxygenase, alpha subunit: pcaG (SMD14_19820); protocatechuate 3,4-dioxygenase, beta subunit: pcaH (SMD14_19825).
  Formate <=> CO2. Formate + NAD+ <=> H+ + CO2 + NADH (R00519, EC 1.17.1.9). Catalysed by formate dehydrogenase major subunit: fdhF (SMD14_04805); formate dehydrogenase iron-sulfur subunit: SMD14_04800.
  4-Hydroxybenzoate <=> 3,4-Dihydroxybenzoate. 4-Hydroxybenzoate + Oxygen + NADPH + H+ <=> 3,4-Dihydroxybenzoate + NADP+ + H2O (R01298, EC 1.14.13.2). Catalysed by p-hydroxybenzoate 3-monooxygenase: SMD14_19705.
  3-Hydroxybenzoate <=> 2,5-Dihydroxybenzoate. 3-Hydroxybenzoate + Oxygen + NADH + H+ <=> 2,5-Dihydroxybenzoate + NAD+ + H2O (R02589, EC 1.14.13.24). Catalysed by 3-hydroxybenzoate 6-monooxygenase: SMD14_03400.
  Benzoate <=> (1R,6S)-1,6-Dihydroxycyclohexa-2,4-diene-1-carboxylate. Benzoate + NADPH + H+ + Oxygen <=> (1R,6S)-1,6-Dihydroxycyclohexa-2,4-diene-1-carboxylate + NADP+ (R05622, EC 1.14.12.10). Catalysed by benzoate/toluate 1,2-dioxygenase subunit alpha: benA; benzoate/toluate 1,2-dioxygenase subunit beta: benB; benzoate/toluate 1,2-dioxygenase reductase component: benC.
  2,3-Dihydroxytoluene <=> 2-Hydroxy-6-keto-2,4-heptadienoate. 2,3-Dihydroxytoluene + Oxygen <=> 2-Hydroxy-6-keto-2,4-heptadienoate (R04089, EC 1.13.11.2). Catalysed by catechol 2,3-dioxygenase: SMD14_12070.
  Formaldehyde <=> Formate. Formaldehyde + NAD+ + H2O <=> Formate + NADH + H+ (R00604, EC 1.2.1.46). Catalysed by glutathione-independent formaldehyde dehydrogenase: fdhA (SMD14_04565).
  3-Cresol <=> 2,3-Dihydroxytoluene. 3-Cresol + Oxygen + NADPH + H+ <=> 2,3-Dihydroxytoluene + NADP+ + H2O (R03566, EC 1.14.13.7). Catalysed by phenol 2-monooxygenase (NADPH): SMD14_18625.
  D-Gluconic acid <=> 6-Phospho-D-gluconate. ATP + D-Gluconic acid <=> ADP + 6-Phospho-D-gluconate (R01737, EC 2.7.1.12). Catalysed by gluconokinase: SMD14_05700.
  L-Aspartate 4-semialdehyde <=> (2S,4S)-4-Hydroxy-2,3,4,5-tetrahydrodipicolinate. L-Aspartate 4-semialdehyde + Pyruvate <=> (2S,4S)-4-Hydroxy-2,3,4,5-tetrahydrodipicolinate + H2O (R10147, EC 4.3.3.7). Catalysed by 4-hydroxy-tetrahydrodipicolinate synthase: SMD14_05405, dapA (SMD14_07440), SMD14_18020.
  5-Hydroxyectoine <=> (2S,3S)-2-Acetamido-3-hydroxy-4-aminobutyrate. 5-Hydroxyectoine + H2O <=> (2S,3S)-2-Acetamido-3-hydroxy-4-aminobutyrate (R13638, EC 3.5.4.44). Catalysed by ectoine hydrolase: SMD14_00260.
  2-Oxohept-3-enedioate <=> 2,4-Dihydroxyhept-2-enedioate. 2-Oxohept-3-enedioate + H2O <=> 2,4-Dihydroxyhept-2-enedioate (R04132, EC 4.2.1.-). Catalysed by 2-oxo-hept-3-ene-1,7-dioate hydratase: hpaH (SMD14_18650).
  3-Oxopimeloyl-CoA <=> Glutaryl-CoA. 3-Oxopimeloyl-CoA + CoA <=> Glutaryl-CoA + Acetyl-CoA (R05586, EC 2.3.1.16). Catalysed by acetyl-CoA acyltransferase: SMD14_00390, SMD14_08425.
  Urate <=> 5-Hydroxyisourate. Urate + Oxygen + H2O <=> 5-Hydroxyisourate + Hydrogen peroxide (R02106, EC 1.7.3.3). Catalysed by urate oxidase: pucL (SMD14_17020).
  5-Hydroxyisourate <=> 5-Hydroxy-2-oxo-4-ureido-2,5-dihydro-1H-imidazole-5-carboxylate. 5-Hydroxyisourate + H2O <=> 5-Hydroxy-2-oxo-4-ureido-2,5-dihydro-1H-imidazole-5-carboxylate (R06601, EC 3.5.2.17). Catalysed by 5-hydroxyisourate hydrolase: uraH (SMD14_18305).
  5-Hydroxy-2-oxo-4-ureido-2,5-dihydro-1H-imidazole-5-carboxylate <=> (S)-Allantoin. 5-Hydroxy-2-oxo-4-ureido-2,5-dihydro-1H-imidazole-5-carboxylate <=> (S)-Allantoin + CO2 (R06604, EC 4.1.1.97). Catalysed by 2-oxo-4-hydroxy-4-carboxy-5-ureidoimidazoline decarboxylase: uraD (SMD14_18300).
  (S)-Allantoin <=> Allantoate. (S)-Allantoin + H2O <=> Allantoate (R02425, EC 3.5.2.5). Catalysed by allantoinase: allB (SMD14_18265).
  Urea <=> HCO3- + Ammonia. Urea + 2 H2O <=> HCO3- + 2 Ammonia (R13420, EC 3.5.1.5). Catalysed by urease subunit alpha: ureC (SMD14_01805); urease subunit beta: SMD14_01800; urease subunit gamma: SMD14_01795.
  Ammonia <=> L-Glutamine. ATP + L-Glutamate + Ammonia <=> ADP + Orthophosphate + L-Glutamine (R00253, EC 6.3.1.2). Catalysed by glutamine synthetase: SMD14_05590, glnA (SMD14_08145), glnA (SMD14_08165).
  (S)-Ureidoglycine <=> (S)-Ureidoglycolate. (S)-Ureidoglycine + H2O <=> (S)-Ureidoglycolate + Ammonia (R05554, EC 3.5.3.26). Catalysed by (S)-ureidoglycine aminohydrolase: SMD14_17050.
  (S)-Allantoin <=> (R)(-)-Allantoin (R03925, EC 5.1.99.3). Catalysed by allantoin racemase: SMD14_16955, SMD14_19735.
  1,3,7-Trimethyluric acid <=> 3,6,8-Trimethylallantoin. 1,3,7-Trimethyluric acid + Oxygen + 2 H2O <=> 3,6,8-Trimethylallantoin + CO2 + Hydrogen peroxide (R07981, EC 1.7.3.3). Catalysed by urate oxidase: pucL.
  Acrylic acid <=> Propenoyl-CoA. Acetyl-CoA + Acrylic acid <=> Acetate + Propenoyl-CoA (R05509, EC 2.8.3.12). Catalysed by glutaconate CoA-transferase, subunit A: SMD14_17835; glutaconate CoA-transferase, subunit B: SMD14_17840.
  Acrylic acid <=> Acrylamide. Acrylic acid + Ammonia <=> Acrylamide + H2O (R05551, EC 3.5.1.4). Catalysed by amidase: SMD14_00575, SMD14_01330, SMD14_18220.
  O-Succinyl-L-homoserine + Hydrogen sulfide <=> L-Homocysteine + Succinate (R01288, EC 2.5.1.48, 2.5.1.-). Catalysed by cystathionine gamma-synthase: SMD14_03720, SMD14_14880; O-succinylhomoserine sulfhydrylase: SMD14_18870.
  Hydrogen sulfide <=> Polysulfide. n Hydrogen sulfide + n Quinone <=> Polysulfide + n Hydroquinone (R10152, EC 1.8.5.4). Catalysed by sulfide:quinone oxidoreductase: SMD14_16130.
  3-Oxoadipate <=> 3-Oxoadipyl-CoA. Succinyl-CoA + 3-Oxoadipate <=> Succinate + 3-Oxoadipyl-CoA (R02990, EC 2.8.3.6). Catalysed by 3-oxoadipate CoA-transferase, alpha subunit: SMD14_19795; 3-oxoadipate CoA-transferase, beta subunit: SMD14_19790.
  Thiosulfate <=> Sulfite. Thiosulfate + Cyanide ion <=> Sulfite + Thiocyanate (R01931, EC 2.8.1.1). Catalysed by thiosulfate/3-mercaptopyruvate sulfurtransferase: SMD14_08480, SMD14_12780.
  D-Glucose 1-phosphate <=> UDP-glucose. UTP + D-Glucose 1-phosphate <=> Diphosphate + UDP-glucose (R00289, EC 2.7.7.9). Catalysed by UTP--glucose-1-phosphate uridylyltransferase: galU (SMD14_13955), galU (SMD14_15790).
  UDP-glucose <=> UDP-glucuronate. UDP-glucose + H2O + 2 NAD+ <=> UDP-glucuronate + 2 NADH + 2 H+ (R00286, EC 1.1.1.22). Catalysed by UDPglucose 6-dehydrogenase: SMD14_05795, SMD14_15770, SMD14_16175.
  O-Phospho-L-serine <=> L-Serine. O-Phospho-L-serine + H2O <=> L-Serine + Orthophosphate (R00582, EC 3.1.3.3). Catalysed by phosphoserine phosphatase: serB (SMD14_09970).
  Ethanol <=> Acetaldehyde. Ethanol + NADP+ <=> Acetaldehyde + NADPH + H+ (R00746, EC 1.1.1.2). Catalysed by alcohol dehydrogenase (NADP+): SMD14_12775, SMD14_17285.
  Ethanol <=> Acetaldehyde. Ethanol + NAD+ <=> Acetaldehyde + NADH + H+ (R00754, EC 1.1.1.1). Catalysed by alcohol dehydrogenase, propanol-preferring: SMD14_11110, adhP (SMD14_15060).
  D-Fructose 1-phosphate <=> Glycerone phosphate. D-Fructose 1-phosphate <=> Glycerone phosphate + D-Glyceraldehyde (R02568, EC 4.1.2.13). Catalysed by fructose-bisphosphate aldolase, class II: fbaA, SMD14_05000, SMD14_05235.
  alpha-D-Glucose <=> beta-D-Glucose (R01602, EC 5.1.3.3). Catalysed by aldose 1-epimerase: SMD14_06180, SMD14_11840.
  D-Glucono-1,5-lactone <=> D-Gluconic acid. D-Glucono-1,5-lactone + H2O <=> D-Gluconic acid (R01519, EC 3.1.1.17). Catalysed by gluconolactonase: SMD14_09530.
  beta-D-Glucose <=> beta-D-Glucose 6-phosphate. ATP + beta-D-Glucose <=> ADP + beta-D-Glucose 6-phosphate (R01600, EC 2.7.1.2). Catalysed by glucokinase: SMD14_07935.
  beta-D-Glucose <=> beta-D-Glucose 6-phosphate. Polyphosphate + beta-D-Glucose <=> Polyphosphate + beta-D-Glucose 6-phosphate (R02187, EC 2.7.1.63). Catalysed by polyphosphate glucokinase: SMD14_08125, SMD14_19145.
  alpha-D-Glucose <=> alpha-D-Glucose 6-phosphate. ATP + alpha-D-Glucose <=> ADP + alpha-D-Glucose 6-phosphate (R01786, EC 2.7.1.2). Catalysed by glucokinase: SMD14_07935.
  alpha-D-Glucose <=> alpha-D-Glucose 6-phosphate. Polyphosphate + alpha-D-Glucose <=> Polyphosphate + alpha-D-Glucose 6-phosphate (R02189, EC 2.7.1.63). Catalysed by polyphosphate glucokinase: SMD14_08125, SMD14_19145.
  D-Glucose 1-phosphate <=> alpha-D-Glucose 6-phosphate (R00959, EC 5.4.2.2). Catalysed by phosphoglucomutase: pgm (SMD14_01275).
  myo-Inositol <=> 2,4,6/3,5-Pentahydroxycyclohexanone. myo-Inositol + NAD+ <=> 2,4,6/3,5-Pentahydroxycyclohexanone + NADH + H+ (R01183, EC 1.1.1.18). Catalysed by myo-inositol 2-dehydrogenase / D-chiro-inositol 1-dehydrogenase: SMD14_04245, SMD14_04290, SMD14_04300, SMD14_04310.
  2,4,6/3,5-Pentahydroxycyclohexanone <=> 3D-3,5/4-Trihydroxycyclohexane-1,2-dione. 2,4,6/3,5-Pentahydroxycyclohexanone <=> 3D-3,5/4-Trihydroxycyclohexane-1,2-dione + H2O (R02782, EC 4.2.1.44). Catalysed by inosose dehydratase: SMD14_04240, SMD14_05510.
  3D-3,5/4-Trihydroxycyclohexane-1,2-dione <=> 5-Deoxy-D-glucuronate. 3D-3,5/4-Trihydroxycyclohexane-1,2-dione + H2O <=> 5-Deoxy-D-glucuronate (R08603, EC 3.7.1.22). Catalysed by 3D-(3,5/4)-trihydroxycyclohexane-1,2-dione acylhydrolase (decyclizing): iolD (SMD14_04230).
  5-Deoxy-D-glucuronate <=> 2-Deoxy-5-keto-D-gluconic acid (R08503, EC 5.3.1.30). Catalysed by 5-deoxy-glucuronate isomerase: iolB (SMD14_04320).
  2-Deoxy-5-keto-D-gluconic acid <=> 2-Deoxy-5-keto-D-gluconic acid 6-phosphate. 2-Deoxy-5-keto-D-gluconic acid + ATP <=> 2-Deoxy-5-keto-D-gluconic acid 6-phosphate + ADP (R05661, EC 2.7.1.92). Catalysed by 5-dehydro-2-deoxygluconokinase: iolC (SMD14_04220).
  4-Methoxybenzoate <=> 4-Hydroxybenzoate. 4-Methoxybenzoate + Reduced acceptor + Oxygen <=> 4-Hydroxybenzoate + Formaldehyde + Acceptor + H2O (R01306, EC 1.14.99.15). Catalysed by 4-methoxybenzoate monooxygenase (O-demethylating): SMD14_08735.
  Benzoyl phosphate <=> Benzoate. Benzoyl phosphate + H2O <=> Benzoate + Orthophosphate (R01421, EC 3.6.1.7). Catalysed by acylphosphatase: SMD14_04535.
  D-Glucuronate <=> D-Fructuronate (R01482, EC 5.3.1.12). Catalysed by glucuronate isomerase: uxaC.
  Pyridoxine <=> Pyridoxal. Pyridoxine + NADP+ <=> Pyridoxal + NADPH + H+ (R01708, EC 1.1.1.65). Catalysed by pyridoxine 4-dehydrogenase: SMD14_19075.
  Pyridoxamine <=> Pyridoxal. Pyridoxamine + H2O + Oxygen <=> Pyridoxal + Ammonia + Hydrogen peroxide (R01710, EC 1.4.3.5). Catalysed by pyridoxamine 5'-phosphate oxidase: SMD14_07695.
  Pyridoxine <=> Pyridoxal. Pyridoxine + Oxygen <=> Pyridoxal + Hydrogen peroxide (R01711, EC 1.4.3.5). Catalysed by pyridoxamine 5'-phosphate oxidase: SMD14_07695.
  L-Homoserine <=> O-Phospho-L-homoserine. ATP + L-Homoserine <=> ADP + O-Phospho-L-homoserine (R01771, EC 2.7.1.39). Catalysed by homoserine kinase: thrB (SMD14_12700).
  O-Phospho-L-homoserine <=> L-Threonine. O-Phospho-L-homoserine + H2O <=> L-Threonine + Orthophosphate (R01466, EC 4.2.3.1). Catalysed by threonine synthase: thrC (SMD14_12705).
  L-Threonine <=> Glycine. L-Threonine <=> Glycine + Acetaldehyde (R00751, EC 4.1.2.48). Catalysed by threonine aldolase: SMD14_08440.
  L-Homoserine <=> L-Aspartate 4-semialdehyde. L-Homoserine + NAD+ <=> L-Aspartate 4-semialdehyde + NADH + H+ (R01773, EC 1.1.1.3). Catalysed by homoserine dehydrogenase: SMD14_12710.
  L-Homoserine <=> L-Aspartate 4-semialdehyde. L-Homoserine + NADP+ <=> L-Aspartate 4-semialdehyde + NADPH + H+ (R01775, EC 1.1.1.3). Catalysed by homoserine dehydrogenase: SMD14_12710.
  L-Homoserine <=> O-Succinyl-L-homoserine. Succinyl-CoA + L-Homoserine <=> CoA + O-Succinyl-L-homoserine (R01777, EC 2.3.1.46). Catalysed by homoserine O-acetyltransferase/O-succinyltransferase: SMD14_06900.
  L-Rhamnose <=> L-Rhamnulose (R02437, EC 5.3.1.14). Catalysed by L-rhamnose isomerase / sugar isomerase: rhaI (SMD14_16480).
  L-Rhamnulose <=> L-Rhamnulose 1-phosphate. ATP + L-Rhamnulose <=> ADP + L-Rhamnulose 1-phosphate (R03014, EC 2.7.1.5). Catalysed by rhamnulokinase: SMD14_16470.
  (S)-Lactate <=> Pyruvate. (S)-Lactate + NAD+ <=> Pyruvate + NADH + H+ (R00703, EC 1.1.1.27). Catalysed by L-lactate dehydrogenase: SMD14_19410.
  D-Mannonate <=> D-Fructuronate. D-Mannonate + NAD+ <=> D-Fructuronate + NADH + H+ (R02454, EC 1.1.1.57). Catalysed by fructuronate reductase: SMD14_03360.
  epsilon-Caprolactone <=> 6-Hydroxyhexanoic acid. epsilon-Caprolactone + H2O <=> 6-Hydroxyhexanoic acid (R03751, EC 3.1.1.17). Catalysed by gluconolactonase: SMD14_09530.
  N-Succinyl-LL-2,6-diaminoheptanedioate <=> LL-2,6-Diaminoheptanedioate. N-Succinyl-LL-2,6-diaminoheptanedioate + H2O <=> Succinate + LL-2,6-Diaminoheptanedioate (R02734, EC 3.5.1.18). Catalysed by succinyl-diaminopimelate desuccinylase: dapE (SMD14_13735).
  LL-2,6-Diaminoheptanedioate <=> meso-2,6-Diaminoheptanedioate (R02735, EC 5.1.1.7). Catalysed by diaminopimelate epimerase: dapF (SMD14_07500).
  meso-2,6-Diaminoheptanedioate <=> L-Lysine. meso-2,6-Diaminoheptanedioate <=> L-Lysine + CO2 (R00451, EC 4.1.1.20). Catalysed by diaminopimelate decarboxylase: lysA (SMD14_12715).
  D-Fructose <=> D-Fructose 1-phosphate. Protein N(pi)-phospho-L-histidine + D-Fructose <=> Protein histidine + D-Fructose 1-phosphate (R03232, EC 2.7.1.202). Catalysed by fructose PTS system EIIA component: SMD14_13995; fructose PTS system EIIBC or EIIC component: SMD14_02195.
  2-Carboxy-2,5-dihydro-5-oxofuran-2-acetate <=> 3-Carboxy-cis,cis-muconate (R03307, EC 5.5.1.2). Catalysed by 3-carboxy-cis,cis-muconate cycloisomerase: SMD14_19815.
  2-Carboxy-2,5-dihydro-5-oxofuran-2-acetate <=> 2-Oxo-2,3-dihydrofuran-5-acetate. 2-Carboxy-2,5-dihydro-5-oxofuran-2-acetate <=> 2-Oxo-2,3-dihydrofuran-5-acetate + CO2 (R03470, EC 4.1.1.44). Catalysed by 4-carboxymuconolactone decarboxylase: SMD14_00335, SMD14_05385, pcaC (SMD14_19805).
  D-Allose 6-phosphate <=> D-Allulose 6-phosphate (R09030, EC 5.3.1.6). Catalysed by ribose 5-phosphate isomerase B: SMD14_01880, SMD14_10680, SMD14_11735.
  3-Hydroxy-3-(4-methylpent-3-en-1-yl)glutaryl-CoA <=> 7-Methyl-3-oxo-6-octenoyl-CoA. 3-Hydroxy-3-(4-methylpent-3-en-1-yl)glutaryl-CoA <=> 7-Methyl-3-oxo-6-octenoyl-CoA + Acetate (R08090, EC 4.1.3.4). Catalysed by hydroxymethylglutaryl-CoA lyase: SMD14_09360.
  7-Methyl-3-oxo-6-octenoyl-CoA <=> 5-Methylhex-4-enoyl-CoA + Acetyl-CoA. 7-Methyl-3-oxo-6-octenoyl-CoA + CoA <=> 5-Methylhex-4-enoyl-CoA + Acetyl-CoA (R08091, EC 2.3.1.16). Catalysed by acetyl-CoA acyltransferase: SMD14_00390, SMD14_08425.
  (2E)-5-Methylhexa-2,4-dienoyl-CoA <=> 3-Hydroxy-5-methylhex-4-enoyl-CoA. (2E)-5-Methylhexa-2,4-dienoyl-CoA + H2O <=> 3-Hydroxy-5-methylhex-4-enoyl-CoA (R08093, EC 4.2.1.17). Catalysed by enoyl-CoA hydratase: SMD14_00410, SMD14_02685.
  5-Methyl-3-oxo-4-hexenoyl-CoA <=> 3-Methylcrotonyl-CoA. 5-Methyl-3-oxo-4-hexenoyl-CoA + CoA <=> 3-Methylcrotonyl-CoA + Acetyl-CoA (R08095, EC 2.3.1.16). Catalysed by acetyl-CoA acyltransferase: SMD14_00390, SMD14_08425.
  O-Phospho-L-serine <=> 3-Phosphonooxypyruvate. O-Phospho-L-serine + 2-Oxoglutarate <=> 3-Phosphonooxypyruvate + L-Glutamate (R04173, EC 2.6.1.52). Catalysed by phosphoserine aminotransferase: serC (SMD14_04075).
  2,3,4,5-Tetrahydrodipicolinate <=> (2S,4S)-4-Hydroxy-2,3,4,5-tetrahydrodipicolinate. 2,3,4,5-Tetrahydrodipicolinate + NAD+ + H2O <=> (2S,4S)-4-Hydroxy-2,3,4,5-tetrahydrodipicolinate + NADH + H+ (R04198, EC 1.17.1.8). Catalysed by 4-hydroxy-tetrahydrodipicolinate reductase: dapB (SMD14_07420).
  2,3,4,5-Tetrahydrodipicolinate <=> (2S,4S)-4-Hydroxy-2,3,4,5-tetrahydrodipicolinate. 2,3,4,5-Tetrahydrodipicolinate + NADP+ + H2O <=> (2S,4S)-4-Hydroxy-2,3,4,5-tetrahydrodipicolinate + NADPH + H+ (R04199, EC 1.17.1.8). Catalysed by 4-hydroxy-tetrahydrodipicolinate reductase: dapB.
  2,3,4,5-Tetrahydrodipicolinate <=> N-Succinyl-2-L-amino-6-oxoheptanedioate. Succinyl-CoA + 2,3,4,5-Tetrahydrodipicolinate + H2O <=> CoA + N-Succinyl-2-L-amino-6-oxoheptanedioate (R04365, EC 2.3.1.117). Catalysed by 2,3,4,5-tetrahydropyridine-2,6-dicarboxylate N-succinyltransferase: dapD (SMD14_13740).
  N-Succinyl-LL-2,6-diaminoheptanedioate <=> N-Succinyl-2-L-amino-6-oxoheptanedioate. N-Succinyl-LL-2,6-diaminoheptanedioate + 2-Oxoglutarate <=> N-Succinyl-2-L-amino-6-oxoheptanedioate + L-Glutamate (R04475, EC 2.6.1.17). Catalysed by acetylornithine/N-succinyldiaminopimelate aminotransferase: SMD14_07670; N-succinyldiaminopimelate aminotransferase: SMD14_12150.
  3-Sulfocatechol <=> 2-Hydroxymuconate. 3-Sulfocatechol + Oxygen + H2O <=> 2-Hydroxymuconate + Sulfite (R07795, EC 1.13.11.2). Catalysed by catechol 2,3-dioxygenase: SMD14_12070.
  Chloroacetaldehyde <=> Chloroacetic acid. Chloroacetaldehyde + NAD+ + H2O <=> Chloroacetic acid + NADH + H+ (R05286, EC 1.2.1.3). Catalysed by aldehyde dehydrogenase (NAD+): SMD14_00330, SMD14_09275.
  Chloroacetic acid <=> Glycolate. Chloroacetic acid + H2O <=> Glycolate + Hydrochloric acid (R05287, EC 3.8.1.2). Catalysed by 2-haloacid dehalogenase: SMD14_05360, SMD14_08970, SMD14_17925.
  trans-3-Chloro-2-propene-1-ol <=> trans-3-Chloroallyl aldehyde. trans-3-Chloro-2-propene-1-ol + NAD+ <=> trans-3-Chloroallyl aldehyde + NADH + H+ (R05233, EC 1.1.1.1). Catalysed by alcohol dehydrogenase, propanol-preferring: SMD14_11110, adhP.
  trans-3-Chloroallyl aldehyde <=> trans-3-Chloroacrylic acid. trans-3-Chloroallyl aldehyde + H2O <=> trans-3-Chloroacrylic acid + 2 H+ (R05237, EC 1.2.1.3). Catalysed by aldehyde dehydrogenase (NAD+): SMD14_00330, SMD14_09275.
  cis-3-Chloro-2-propene-1-ol <=> cis-3-Chloroallyl aldehyde. cis-3-Chloro-2-propene-1-ol + NAD+ <=> cis-3-Chloroallyl aldehyde + NADH + H+ (R05234, EC 1.1.1.1). Catalysed by alcohol dehydrogenase, propanol-preferring: SMD14_11110, adhP.
  cis-3-Chloroallyl aldehyde <=> cis-3-Chloroacrylic acid. cis-3-Chloroallyl aldehyde + H2O <=> cis-3-Chloroacrylic acid + 2 H+ (R05238, EC 1.2.1.3). Catalysed by aldehyde dehydrogenase (NAD+): SMD14_00330, SMD14_09275.
  3-Vinylcatechol <=> 2-Hydroxy-6-oxoocta-2,4,7-trienoate. 3-Vinylcatechol + Oxygen <=> 2-Hydroxy-6-oxoocta-2,4,7-trienoate (R05404, EC 1.13.11.2). Catalysed by catechol 2,3-dioxygenase: SMD14_12070.
  Benzoylacetyl-CoA <=> Benzoyl-CoA. Benzoylacetyl-CoA + CoA <=> Benzoyl-CoA + Acetyl-CoA (R05506, EC 2.3.1.16). Catalysed by acetyl-CoA acyltransferase: SMD14_00390, SMD14_08425.
  Phenylpropanoate <=> cis-3-(Carboxy-ethyl)-3,5-cyclo-hexadiene-1,2-diol. Phenylpropanoate + Oxygen + NADH + H+ <=> cis-3-(Carboxy-ethyl)-3,5-cyclo-hexadiene-1,2-diol + NAD+ (R06782, EC 1.14.12.19). Catalysed by 3-phenylpropionate/trans-cinnamate dioxygenase ferredoxin reductase component: SMD14_06570; 3-phenylpropionate/trans-cinnamate dioxygenase ferredoxin component: SMD14_09880.
  4-Chlorocatechol <=> 3-Chloro-cis,cis-muconate. 4-Chlorocatechol + Oxygen <=> 3-Chloro-cis,cis-muconate (R04258, EC 1.13.11.1). Catalysed by catechol 1,2-dioxygenase: catA.
  4-Chlorocatechol <=> 5-Chloro-2-hydroxymuconic semialdehyde. 4-Chlorocatechol + Oxygen <=> 5-Chloro-2-hydroxymuconic semialdehyde (R05406, EC 1.13.11.2). Catalysed by catechol 2,3-dioxygenase: SMD14_12070.
  Urea-1-carboxylate <=> CO2. Urea-1-carboxylate + H2O <=> 2 CO2 + 2 Ammonia (R00005, EC 3.5.1.54). Catalysed by allophanate hydrolase: atzF (SMD14_01565).
  D-Mannonate <=> 2-Dehydro-3-deoxy-D-gluconate. D-Mannonate <=> 2-Dehydro-3-deoxy-D-gluconate + H2O (R05606, EC 4.2.1.8). Catalysed by mannonate dehydratase: manD (SMD14_01995), manD (SMD14_03365).
  1-Hydroxymethylnaphthalene <=> 1-Naphthaldehyde. 1-Hydroxymethylnaphthalene + NAD+ <=> 1-Naphthaldehyde + NADH + H+ (R06917, EC 1.1.1.1). Catalysed by alcohol dehydrogenase, propanol-preferring: SMD14_11110, adhP.
  (2-Naphthyl)methanol <=> 2-Naphthaldehyde. (2-Naphthyl)methanol + NAD+ <=> 2-Naphthaldehyde + NADH + H+ (R06927, EC 1.1.1.1). Catalysed by alcohol dehydrogenase, propanol-preferring: SMD14_11110, adhP.
  2-Phenylacetamide <=> Phenylacetic acid. 2-Phenylacetamide + H2O <=> Phenylacetic acid + Ammonia (R02540, EC 3.5.1.4). Catalysed by amidase: SMD14_00575, SMD14_01330, SMD14_18220.
  Benzamide <=> Benzoate. Benzamide + H2O <=> Benzoate + Ammonia (R05590, EC 3.5.1.4). Catalysed by amidase: SMD14_00575, SMD14_01330, SMD14_18220.
  Links (R)-(+)-Citronellal and Citronellate. (R)-(+)-Citronellal + NAD+ + H2O <=> Citronellate + NADH + H+ (R08087, EC 1.2.1.-). Catalysed by citronellol/citronellal dehydrogenase: SMD14_06715.
  Links (S)-(-)-Citronellal and Citronellate. (S)-(-)-Citronellal + NAD+ + H2O <=> Citronellate + NADH + H+ (R08096, EC 1.2.1.-). Catalysed by citronellol/citronellal dehydrogenase: SMD14_06715.
  2-Fluorobenzoate <=> 2-Fluorocyclohexadiene-cis,cis-1,2-diol-1-carboxylate. 2-Fluorobenzoate + NADH + H+ + Oxygen <=> 2-Fluorocyclohexadiene-cis,cis-1,2-diol-1-carboxylate + NAD+ (R08100, EC 1.14.12.10). Catalysed by benzoate/toluate 1,2-dioxygenase subunit alpha: benA; benzoate/toluate 1,2-dioxygenase subunit beta: benB; benzoate/toluate 1,2-dioxygenase reductase component: benC.
  2-Fluorobenzoate <=> 6-Fluorocyclohexadiene-cis,cis-1,2-diol-1-carboxylate. 2-Fluorobenzoate + NADH + H+ + Oxygen <=> 6-Fluorocyclohexadiene-cis,cis-1,2-diol-1-carboxylate + NAD+ (R08101, EC 1.14.12.10). Catalysed by benzoate/toluate 1,2-dioxygenase subunit alpha: benA; benzoate/toluate 1,2-dioxygenase subunit beta: benB; benzoate/toluate 1,2-dioxygenase reductase component: benC.
  3-Fluorocatechol <=> 2-Fluoro-cis,cis-muconate. 3-Fluorocatechol + Oxygen <=> 2-Fluoro-cis,cis-muconate (R08114, EC 1.13.11.1). Catalysed by catechol 1,2-dioxygenase: catA.
  4-Fluorocatechol <=> 3-Fluoro-cis,cis-muconate. 4-Fluorocatechol + Oxygen <=> 3-Fluoro-cis,cis-muconate (R08115, EC 1.13.11.1). Catalysed by catechol 1,2-dioxygenase: catA.
  3-Fluorobenzoate <=> 3-Fluorocyclohexadiene-cis,cis-1,2-diol-1-carboxylate. 3-Fluorobenzoate + NADH + Oxygen + H+ <=> 3-Fluorocyclohexadiene-cis,cis-1,2-diol-1-carboxylate + NAD+ (R08108, EC 1.14.12.10). Catalysed by benzoate/toluate 1,2-dioxygenase subunit alpha: benA; benzoate/toluate 1,2-dioxygenase subunit beta: benB; benzoate/toluate 1,2-dioxygenase reductase component: benC.
  3-Fluorocyclohexadiene-cis,cis-1,2-diol-1-carboxylate <=> 3-Fluorocatechol. 3-Fluorocyclohexadiene-cis,cis-1,2-diol-1-carboxylate + NAD+ <=> 3-Fluorocatechol + NADH + CO2 + H+ (R08111, EC 1.3.1.25). Catalysed by dihydroxycyclohexadiene carboxylate dehydrogenase: SMD14_09435.
  3-Fluorobenzoate <=> 5-Fluorocyclohexadiene-cis,cis-1,2-diol-1-carboxylate. 3-Fluorobenzoate + NADH + H+ + Oxygen <=> 5-Fluorocyclohexadiene-cis,cis-1,2-diol-1-carboxylate + NAD+ (R08109, EC 1.14.12.10). Catalysed by benzoate/toluate 1,2-dioxygenase subunit alpha: benA; benzoate/toluate 1,2-dioxygenase subunit beta: benB; benzoate/toluate 1,2-dioxygenase reductase component: benC.
  5-Fluorocyclohexadiene-cis,cis-1,2-diol-1-carboxylate <=> 4-Fluorocatechol. 5-Fluorocyclohexadiene-cis,cis-1,2-diol-1-carboxylate + NAD+ <=> 4-Fluorocatechol + NADH + CO2 + H+ (R08112, EC 1.3.1.25). Catalysed by dihydroxycyclohexadiene carboxylate dehydrogenase: SMD14_09435.
  4-Fluorobenzoate <=> 4-Fluorocyclohexadiene-cis,cis-1,2-diol-1-carboxylate. 4-Fluorobenzoate + NADH + H+ + Oxygen <=> 4-Fluorocyclohexadiene-cis,cis-1,2-diol-1-carboxylate + NAD+ (R08110, EC 1.14.12.10). Catalysed by benzoate/toluate 1,2-dioxygenase subunit alpha: benA; benzoate/toluate 1,2-dioxygenase subunit beta: benB; benzoate/toluate 1,2-dioxygenase reductase component: benC.
  4-Fluorocyclohexadiene-cis,cis-1,2-diol-1-carboxylate <=> 4-Fluorocatechol. 4-Fluorocyclohexadiene-cis,cis-1,2-diol-1-carboxylate + NAD+ <=> 4-Fluorocatechol + NADH + CO2 + H+ (R08113, EC 1.3.1.25). Catalysed by dihydroxycyclohexadiene carboxylate dehydrogenase: SMD14_09435.
  L-Fuconate <=> 2-Dehydro-3-deoxy-L-fuconate. L-Fuconate <=> 2-Dehydro-3-deoxy-L-fuconate + H2O (R03688, EC 4.2.1.68). Catalysed by L-fuconate dehydratase: SMD14_17475.
  Tetrachlorocatechol <=> Tetrachloro-cis,cis-muconate. Tetrachlorocatechol + Oxygen <=> Tetrachloro-cis,cis-muconate (R09134, EC 1.13.11.1). Catalysed by catechol 1,2-dioxygenase: catA.
  1D-chiro-Inositol <=> 1-Keto-D-chiro-inositol. 1D-chiro-Inositol + NAD+ <=> 1-Keto-D-chiro-inositol + NADH + H+ (R09951, EC 1.1.1.369). Catalysed by myo-inositol 2-dehydrogenase / D-chiro-inositol 1-dehydrogenase: SMD14_04245, SMD14_04290, SMD14_04300, SMD14_04310.
  Links beta-Citronellol and (R)-(+)-Citronellal. beta-Citronellol + NAD+ <=> (R)-(+)-Citronellal + NADH + H+ (R10125, EC 1.1.1.-). Catalysed by citronellol/citronellal dehydrogenase: SMD14_06715.
  Links (-)-Citronellol and (S)-(-)-Citronellal. (-)-Citronellol + NAD+ <=> (S)-(-)-Citronellal + NADH + H+ (R10126, EC 1.1.1.-). Catalysed by citronellol/citronellal dehydrogenase: SMD14_06715.
  Methanesulfonic acid <=> Sulfite. Methanesulfonic acid + Reduced FMN + Oxygen <=> FMN + Sulfite + H2O + Formaldehyde (R10206, EC 1.14.14.34, 1.14.14.5). Catalysed by FMN reductase: SMD14_19985.
  3,24-Dioxocholest-4-en-26-oyl-CoA <=> 3-Oxochol-4-en-24-oyl-CoA. 3,24-Dioxocholest-4-en-26-oyl-CoA + CoA <=> 3-Oxochol-4-en-24-oyl-CoA + Propanoyl-CoA (R13467, EC 2.3.1.16). Catalysed by acetyl-CoA acyltransferase: SMD14_00390, SMD14_08425.
  3,22-Dioxochol-4-en-24-oyl-CoA <=> 3-Oxopregnene-20-carboxyl-CoA. 3,22-Dioxochol-4-en-24-oyl-CoA + CoA <=> 3-Oxopregnene-20-carboxyl-CoA + Acetyl-CoA (R13471, EC 2.3.1.16). Catalysed by acetyl-CoA acyltransferase: SMD14_00390, SMD14_08425.
  (2E)-3-[(3aS,4S,5R,7aS)-5-Hydroxy-7a-methyl-1-oxooctahydro-1H-inden-4-yl]prop-2-enoyl-CoA <=> 3-[(3aS,4S,5R,7aS)-5-Hydroxy-7a-methyl-1-oxooctahydro-1H-inden-4-yl]-3-hydroxypropanoyl-CoA. (2E)-3-[(3aS,4S,5R,7aS)-5-Hydroxy-7a-methyl-1-oxooctahydro-1H-inden-4-yl]prop-2-enoyl-CoA + H2O <=> 3-[(3aS,4S,5R,7aS)-5-Hydroxy-7a-methyl-1-oxooctahydro-1H-inden-4-yl]-3-hydroxypropanoyl-CoA (R13477, EC 4.2.1.-). Catalysed by enoyl-CoA hydratase: SMD14_17830.
  3-[(3aS,4S,5R,7aS)-5-Hydroxy-7a-methyl-1-oxooctahydro-1H-inden-4-yl]-3-oxopropanoyl-CoA <=> (3aS,4S,5R,7aS)-5-Hydroxy-7a-methyl-1-oxooctahydro-1H-indene-4-carboxyl-CoA + Acetyl-CoA. 3-[(3aS,4S,5R,7aS)-5-Hydroxy-7a-methyl-1-oxooctahydro-1H-inden-4-yl]-3-oxopropanoyl-CoA + CoA <=> (3aS,4S,5R,7aS)-5-Hydroxy-7a-methyl-1-oxooctahydro-1H-indene-4-carboxyl-CoA + Acetyl-CoA (R13479, EC 2.3.1.16). Catalysed by acetyl-CoA acyltransferase: SMD14_00390, SMD14_08425.
  9-Carboxy-6-methyl-3,7-dioxononanoyl-CoA <=> 7-Carboxy-4-methyl-5-oxoheptanoyl-CoA. 9-Carboxy-6-methyl-3,7-dioxononanoyl-CoA + CoA <=> 7-Carboxy-4-methyl-5-oxoheptanoyl-CoA + Acetyl-CoA (R13483, EC 2.3.1.16). Catalysed by acetyl-CoA acyltransferase: SMD14_00390, SMD14_08425.
  Guanidine <=> Carboxyguanidine. ATP + Guanidine + HCO3- <=> ADP + Orthophosphate + Carboxyguanidine (R13626, EC 6.3.4.26). Catalysed by urea/guanidine carboxylase: uca (SMD14_01560).
  Carboxyguanidine <=> Urea-1-carboxylate. Carboxyguanidine + H2O <=> Urea-1-carboxylate + Ammonia (R13628, EC 3.5.1.140). Catalysed by carboxyguanidine deiminase: SMD14_01550; carboxyguanidine deiminase: SMD14_01555.

[Modules complete in this genome]
  Formaldehyde assimilation, ribulose monophosphate pathway (M00345)
  Pentose phosphate pathway (Pentose phosphate cycle) (M00004)
  Pentose phosphate pathway, oxidative phase, glucose-6P => ribulose-5P (M00006)
  Pentose phosphate pathway, non-oxidative phase, fructose-6P => ribose-5P (M00007)
  Assimilatory nitrate reduction, nitrate => ammonia (M00531)
  Dissimilatory nitrate reduction, nitrate => ammonia (M00530)
  Benzoate degradation, benzoate => catechol / methylbenzoate => methylcatechol (M00551)
  Phosphate acetyltransferase-acetate kinase pathway, acetyl-CoA => acetate (M00579)
  Methylcitrate cycle (M00982)
